Pathway: Biosynthesis of amino acids - Streptomyces luteireticuli
KEGG pathway slua01230
Organism: Streptomyces luteireticuli (Prokaryotes > Bacteria > Actinomycetota > Streptomyces)
Genes are placed on KEGG's reference pathway by orthology. The organism may not use every step.
Class: Pathway map

[Valine/isoleucine biosynthesis, pyruvate => valine / 2-oxobutanoate => isoleucine (module M00019, complete in this genome)]
(1) Pyruvate => (S)-2-Acetolactate. (S)-2-Acetolactate + CO2 <=> 2 Pyruvate (R00226, EC 2.2.1.6). Catalysed by acetolactate synthase I/II/III large subunit: AB8735_26420, AB8735_27085; acetolactate synthase I/III small subunit: ilvN (AB8735_26425).
(2) (S)-2-Acetolactate <=> 3-Hydroxy-3-methyl-2-oxobutanoic acid (R05071, EC 1.1.1.86). Catalysed by ketol-acid reductoisomerase: ilvC (AB8735_26430).
(3) 3-Hydroxy-3-methyl-2-oxobutanoic acid => (R)-2,3-Dihydroxy-3-methylbutanoate. (R)-2,3-Dihydroxy-3-methylbutanoate + NADP+ <=> 3-Hydroxy-3-methyl-2-oxobutanoic acid + NADPH + H+ (R04440, EC 1.1.1.86). Catalysed by ketol-acid reductoisomerase: ilvC.
Alternative to steps 2-3: (S)-2-Acetolactate => (R)-2,3-Dihydroxy-3-methylbutanoate. (R)-2,3-Dihydroxy-3-methylbutanoate + NADP+ <=> (S)-2-Acetolactate + NADPH + H+ (R04439, EC 1.1.1.86). Catalysed by ketol-acid reductoisomerase: ilvC.
(4) (R)-2,3-Dihydroxy-3-methylbutanoate => 3-Methyl-2-oxobutanoic acid. (R)-2,3-Dihydroxy-3-methylbutanoate <=> 3-Methyl-2-oxobutanoic acid + H2O (R04441, EC 4.2.1.9). Catalysed by dihydroxy-acid dehydratase: ilvD (AB8735_21245).
(5) 3-Methyl-2-oxobutanoic acid <=> L-Valine. L-Valine + 2-Oxoglutarate <=> 3-Methyl-2-oxobutanoic acid + L-Glutamate (R01214, EC 2.6.1.42). Catalysed by branched-chain amino acid aminotransferase: AB8735_08415, AB8735_26590.
(6) New starting compound: 2-Oxobutanoate => (S)-2-Aceto-2-hydroxybutanoate. Pyruvate + 2-Oxobutanoate <=> (S)-2-Aceto-2-hydroxybutanoate + CO2 (R08648, EC 2.2.1.6). Catalysed by acetolactate synthase I/II/III large subunit: AB8735_26420, AB8735_27085; acetolactate synthase I/III small subunit: ilvN.
(7) (S)-2-Aceto-2-hydroxybutanoate <=> (R)-3-Hydroxy-3-methyl-2-oxopentanoate (R05069, EC 1.1.1.86). Catalysed by ketol-acid reductoisomerase: ilvC.
(8) (R)-3-Hydroxy-3-methyl-2-oxopentanoate => (R)-2,3-Dihydroxy-3-methylpentanoate. (R)-2,3-Dihydroxy-3-methylpentanoate + NADP+ <=> (R)-3-Hydroxy-3-methyl-2-oxopentanoate + NADPH + H+ (R05068, EC 1.1.1.86). Catalysed by ketol-acid reductoisomerase: ilvC.
(9) (R)-2,3-Dihydroxy-3-methylpentanoate => (S)-3-Methyl-2-oxopentanoic acid. (R)-2,3-Dihydroxy-3-methylpentanoate <=> (S)-3-Methyl-2-oxopentanoic acid + H2O (R05070, EC 4.2.1.9). Catalysed by dihydroxy-acid dehydratase: ilvD.
(10) (S)-3-Methyl-2-oxopentanoic acid <=> L-Isoleucine. L-Isoleucine + 2-Oxoglutarate <=> (S)-3-Methyl-2-oxopentanoic acid + L-Glutamate (R02199, EC 2.6.1.42). Catalysed by branched-chain amino acid aminotransferase: AB8735_08415, AB8735_26590.

[Lysine biosynthesis, succinyl-DAP pathway, aspartate => lysine (module M00016, complete in this genome)]
(1) L-Aspartate => 4-Phospho-L-aspartate. ATP + L-Aspartate <=> ADP + 4-Phospho-L-aspartate (R00480, EC 2.7.2.4). Catalysed by aspartate kinase: AB8735_02900, AB8735_20300.
(2) 4-Phospho-L-aspartate => L-Aspartate 4-semialdehyde. L-Aspartate 4-semialdehyde + Orthophosphate + NADP+ <=> 4-Phospho-L-aspartate + NADPH + H+ (R02291, EC 1.2.1.11). Catalysed by aspartate-semialdehyde dehydrogenase: AB8735_14480.
(3) L-Aspartate 4-semialdehyde => (2S,4S)-4-Hydroxy-2,3,4,5-tetrahydrodipicolinate. L-Aspartate 4-semialdehyde + Pyruvate <=> (2S,4S)-4-Hydroxy-2,3,4,5-tetrahydrodipicolinate + H2O (R10147, EC 4.3.3.7). Catalysed by 4-hydroxy-tetrahydrodipicolinate synthase: dapA (AB8735_10280), dapA (AB8735_27420), AB8735_30215.
(4) (2S,4S)-4-Hydroxy-2,3,4,5-tetrahydrodipicolinate => 2,3,4,5-Tetrahydrodipicolinate. 2,3,4,5-Tetrahydrodipicolinate + NAD+ + H2O <=> (2S,4S)-4-Hydroxy-2,3,4,5-tetrahydrodipicolinate + NADH + H+ (R04198, EC 1.17.1.8). Catalysed by 4-hydroxy-tetrahydrodipicolinate reductase: dapB (AB8735_27400). Alternatively: 2,3,4,5-Tetrahydrodipicolinate + NADP+ + H2O <=> (2S,4S)-4-Hydroxy-2,3,4,5-tetrahydrodipicolinate + NADPH + H+ (R04199, EC 1.17.1.8). Catalysed by 4-hydroxy-tetrahydrodipicolinate reductase: dapB.
(5) 2,3,4,5-Tetrahydrodipicolinate => N-Succinyl-2-L-amino-6-oxoheptanedioate. Succinyl-CoA + 2,3,4,5-Tetrahydrodipicolinate + H2O <=> CoA + N-Succinyl-2-L-amino-6-oxoheptanedioate (R04365, EC 2.3.1.117). Catalysed by 2,3,4,5-tetrahydropyridine-2,6-dicarboxylate N-succinyltransferase: dapD (AB8735_10305).
(6) N-Succinyl-2-L-amino-6-oxoheptanedioate => N-Succinyl-LL-2,6-diaminoheptanedioate. N-Succinyl-LL-2,6-diaminoheptanedioate + 2-Oxoglutarate <=> N-Succinyl-2-L-amino-6-oxoheptanedioate + L-Glutamate (R04475, EC 2.6.1.17). Catalysed by acetylornithine/N-succinyldiaminopimelate aminotransferase: AB8735_08640, AB8735_34760; N-succinyldiaminopimelate aminotransferase: AB8735_18845.
(7) N-Succinyl-LL-2,6-diaminoheptanedioate => LL-2,6-Diaminoheptanedioate. N-Succinyl-LL-2,6-diaminoheptanedioate + H2O <=> Succinate + LL-2,6-Diaminoheptanedioate (R02734, EC 3.5.1.18). Catalysed by succinyl-diaminopimelate desuccinylase: dapE (AB8735_24230).
(8) LL-2,6-Diaminoheptanedioate <=> meso-2,6-Diaminoheptanedioate (R02735, EC 5.1.1.7). Catalysed by diaminopimelate epimerase: dapF (AB8735_27630).
(9) meso-2,6-Diaminoheptanedioate => L-Lysine. meso-2,6-Diaminoheptanedioate <=> L-Lysine + CO2 (R00451, EC 4.1.1.20). Catalysed by diaminopimelate decarboxylase: AB8735_03615, AB8735_05635, AB8735_16205, lysA (AB8735_25505), lysA (AB8735_29275).

[Histidine biosynthesis, PRPP => histidine (module M00026, complete in this genome)]
(1) 5-Phospho-alpha-D-ribose 1-diphosphate => 1-(5-Phospho-D-ribosyl)-ATP. 1-(5-Phospho-D-ribosyl)-ATP + Diphosphate <=> ATP + 5-Phospho-alpha-D-ribose 1-diphosphate (R01071, EC 2.4.2.17). Catalysed by ATP phosphoribosyltransferase: hisG (AB8735_07945).
(2) 1-(5-Phospho-D-ribosyl)-ATP => Phosphoribosyl-AMP. 1-(5-Phospho-D-ribosyl)-ATP + H2O <=> Phosphoribosyl-AMP + Diphosphate (R04035, EC 3.6.1.31). Catalysed by phosphoribosyl-ATP pyrophosphohydrolase: AB8735_07950.
(3) Phosphoribosyl-AMP => 5-(5-Phospho-D-ribosylaminoformimino)-1-(5-phosphoribosyl)-imidazole-4-carboxamide. Phosphoribosyl-AMP + H2O <=> 5-(5-Phospho-D-ribosylaminoformimino)-1-(5-phosphoribosyl)-imidazole-4-carboxamide (R04037, EC 3.5.4.19). Catalysed by phosphoribosyl-AMP cyclohydrolase: hisI (AB8735_10805).
(4) 5-(5-Phospho-D-ribosylaminoformimino)-1-(5-phosphoribosyl)-imidazole-4-carboxamide <=> N-(5'-Phospho-D-1'-ribulosylformimino)-5-amino-1-(5''-phospho-D-ribosyl)-4-imidazolecarboxamide (R04640, EC 5.3.1.16). Catalysed by phosphoribosyl isomerase A: priA (AB8735_10830).
(5) N-(5'-Phospho-D-1'-ribulosylformimino)-5-amino-1-(5''-phospho-D-ribosyl)-4-imidazolecarboxamide => D-erythro-1-(Imidazol-4-yl)glycerol 3-phosphate. N-(5'-Phospho-D-1'-ribulosylformimino)-5-amino-1-(5''-phospho-D-ribosyl)-4-imidazolecarboxamide + L-Glutamine <=> D-erythro-1-(Imidazol-4-yl)glycerol 3-phosphate + 1-(5'-Phosphoribosyl)-5-amino-4-imidazolecarboxamide + L-Glutamate (R04558, EC 4.3.2.10). Catalysed by imidazole glycerol-phosphate synthase subunit HisF: hisF (AB8735_10820); imidazole glycerol-phosphate synthase subunit HisH: hisH (AB8735_10835).
(6) D-erythro-1-(Imidazol-4-yl)glycerol 3-phosphate => 3-(Imidazol-4-yl)-2-oxopropyl phosphate. D-erythro-1-(Imidazol-4-yl)glycerol 3-phosphate <=> 3-(Imidazol-4-yl)-2-oxopropyl phosphate + H2O (R03457, EC 4.2.1.19). Catalysed by imidazoleglycerol-phosphate dehydratase: hisB (AB8735_10845).
(7) 3-(Imidazol-4-yl)-2-oxopropyl phosphate => L-Histidinol phosphate. L-Histidinol phosphate + 2-Oxoglutarate <=> 3-(Imidazol-4-yl)-2-oxopropyl phosphate + L-Glutamate (R03243, EC 2.6.1.9). Catalysed by histidinol-phosphate aminotransferase: cobC (AB8735_10100), AB8735_10850, hisC (AB8735_19780).
(8) L-Histidinol phosphate => L-Histidinol. L-Histidinol phosphate + H2O <=> L-Histidinol + Orthophosphate (R03013, EC 3.1.3.15). Catalysed by histidinol-phosphatase: hisN (AB8735_24640), AB8735_39305.
(9) L-Histidinol => L-Histidinal. L-Histidinol + NAD+ <=> L-Histidinal + NADH + H+ (R03012, EC 1.1.1.23). Catalysed by histidinol dehydrogenase: hisD (AB8735_10855).
(10) L-Histidinal => L-Histidine. L-Histidinal + H2O + NAD+ <=> L-Histidine + NADH + H+ (R01163, EC 1.1.1.23). Catalysed by histidinol dehydrogenase: hisD.

[Glycolysis, core module involving three-carbon compounds (module M00002, complete in this genome)]
(1) Glycerone phosphate <=> D-Glyceraldehyde 3-phosphate. D-Glyceraldehyde 3-phosphate <=> Glycerone phosphate (R01015, EC 5.3.1.1). Catalysed by triosephosphate isomerase (TIM): tpiA (AB8735_10425).
(2) D-Glyceraldehyde 3-phosphate <=> 3-Phospho-D-glyceroyl phosphate. D-Glyceraldehyde 3-phosphate + Orthophosphate + NAD+ <=> 3-Phospho-D-glyceroyl phosphate + NADH + H+ (R01061, EC 1.2.1.12). Catalysed by glyceraldehyde 3-phosphate dehydrogenase (phosphorylating): gap (AB8735_10435), AB8735_33810, gap (AB8735_34130).
(3) 3-Phospho-D-glyceroyl phosphate <=> 3-Phospho-D-glycerate. ATP + 3-Phospho-D-glycerate <=> ADP + 3-Phospho-D-glyceroyl phosphate (R01512, EC 2.7.2.3). Catalysed by phosphoglycerate kinase: pgk (AB8735_10430).
(4) 3-Phospho-D-glycerate <=> 2-Phospho-D-glycerate. 2-Phospho-D-glycerate <=> 3-Phospho-D-glycerate (R01518, EC 5.4.2.11). Catalysed by 2,3-bisphosphoglycerate-dependent phosphoglycerate mutase: AB8735_21645.
(5) 2-Phospho-D-glycerate <=> Phosphoenolpyruvate. 2-Phospho-D-glycerate <=> Phosphoenolpyruvate + H2O (R00658, EC 4.2.1.11). Catalysed by enolase 1/2/3: eno (AB8735_16360), eno (AB8735_34095).
(6) Phosphoenolpyruvate => Pyruvate. ATP + Pyruvate <=> ADP + Phosphoenolpyruvate (R00200, EC 2.7.1.40). Catalysed by pyruvate kinase: pyk (AB8735_10625), pyk (AB8735_25870).

[Threonine biosynthesis, aspartate => homoserine => threonine (module M00018, complete in this genome)]
(1) L-Aspartate => 4-Phospho-L-aspartate. Reaction R00480 (AB8735_02900, AB8735_20300), as in step 1 of module M00016.
(2) 4-Phospho-L-aspartate => L-Aspartate 4-semialdehyde. Reaction R02291 (AB8735_14480), as in step 2 of module M00016.
(3) L-Aspartate 4-semialdehyde => L-Homoserine. L-Homoserine + NAD+ <=> L-Aspartate 4-semialdehyde + NADH + H+ (R01773, EC 1.1.1.3). Catalysed by homoserine dehydrogenase: AB8735_25510. Alternatively: L-Homoserine + NADP+ <=> L-Aspartate 4-semialdehyde + NADPH + H+ (R01775, EC 1.1.1.3). Catalysed by homoserine dehydrogenase: AB8735_25510.
(4) L-Homoserine => O-Phospho-L-homoserine. ATP + L-Homoserine <=> ADP + O-Phospho-L-homoserine (R01771, EC 2.7.1.39). Catalysed by homoserine kinase: thrB (AB8735_25520); homoserine kinase type II: AB8735_01555.
(5) O-Phospho-L-homoserine => L-Threonine. O-Phospho-L-homoserine + H2O <=> L-Threonine + Orthophosphate (R01466, EC 4.2.3.1). Catalysed by threonine synthase: thrC (AB8735_21965), thrC (AB8735_25515), AB8735_29100.

[Ornithine biosynthesis, glutamate => ornithine (module M00028, complete in this genome)]
(1) L-Glutamate => N-Acetyl-L-glutamate. Acetyl-CoA + L-Glutamate <=> CoA + N-Acetyl-L-glutamate (R00259, EC 2.3.1.1). Catalysed by amino-acid N-acetyltransferase: AB8735_21140; glutamate N-acetyltransferase / amino-acid N-acetyltransferase: argJ (AB8735_08650), argJ (AB8735_34750); N-acetylglutamate synthase: AB8735_24205.
(2) N-Acetyl-L-glutamate => N-Acetyl-L-glutamate 5-phosphate. ATP + N-Acetyl-L-glutamate <=> ADP + N-Acetyl-L-glutamate 5-phosphate (R02649, EC 2.7.2.8). Catalysed by acetylglutamate kinase: argB (AB8735_08645), argB (AB8735_34755).
(3) N-Acetyl-L-glutamate 5-phosphate => N-Acetyl-L-glutamate 5-semialdehyde. N-Acetyl-L-glutamate 5-semialdehyde + Orthophosphate + NADP+ <=> N-Acetyl-L-glutamate 5-phosphate + NADPH + H+ (R03443, EC 1.2.1.38). Catalysed by N-acetyl-gamma-glutamyl-phosphate reductase: argC (AB8735_08655), argC (AB8735_34745).
(4) N-Acetyl-L-glutamate 5-semialdehyde => N-Acetylornithine. N-Acetylornithine + 2-Oxoglutarate <=> N-Acetyl-L-glutamate 5-semialdehyde + L-Glutamate (R02283, EC 2.6.1.11). Catalysed by acetylornithine/N-succinyldiaminopimelate aminotransferase: AB8735_08640, AB8735_34760.
(5) N-Acetylornithine => L-Ornithine. N-Acetylornithine + L-Glutamate <=> L-Ornithine + N-Acetyl-L-glutamate (R02282, EC 2.3.1.35). Catalysed by glutamate N-acetyltransferase / amino-acid N-acetyltransferase: argJ.

[Pentose phosphate pathway, non-oxidative phase, fructose-6P => ribose-5P (module M00007, complete in this genome)]
(1) D-Fructose 6-phosphate + D-Glyceraldehyde 3-phosphate <=> D-Erythrose 4-phosphate + D-Xylulose 5-phosphate (R01067, EC 2.2.1.1). Catalysed by transketolase: tkt (AB8735_10385), AB8735_30515, tkt (AB8735_30640), AB8735_39320.
(2) D-Erythrose 4-phosphate + D-Fructose 6-phosphate <=> Sedoheptulose 7-phosphate + D-Glyceraldehyde 3-phosphate. Sedoheptulose 7-phosphate + D-Glyceraldehyde 3-phosphate <=> D-Erythrose 4-phosphate + D-Fructose 6-phosphate (R08575, EC 2.2.1.2). Catalysed by transaldolase: tal (AB8735_10390), AB8735_28065, AB8735_31205.
(3) Sedoheptulose 7-phosphate + D-Glyceraldehyde 3-phosphate <=> D-Ribose 5-phosphate + D-Xylulose 5-phosphate (R01641, EC 2.2.1.1). Catalysed by transketolase: tkt, AB8735_30515, AB8735_39320.
(4) D-Xylulose 5-phosphate <=> D-Ribulose 5-phosphate. D-Ribulose 5-phosphate <=> D-Xylulose 5-phosphate (R01529, EC 5.1.3.1). Catalysed by ribulose-phosphate 3-epimerase: rpe (AB8735_08040).
(5) D-Ribulose 5-phosphate <=> D-Ribose 5-phosphate. D-Ribose 5-phosphate <=> D-Ribulose 5-phosphate (R01056, EC 5.3.1.6). Catalysed by ribose 5-phosphate isomerase B: AB8735_14400.

[Serine biosynthesis, glycerate-3P => serine (module M00020, complete in this genome)]
(1) 3-Phospho-D-glycerate <=> 3-Phosphonooxypyruvate. 3-Phospho-D-glycerate + NAD+ <=> 3-Phosphonooxypyruvate + NADH + H+ (R01513, EC 1.1.1.95). Catalysed by D-3-phosphoglycerate dehydrogenase / 2-oxoglutarate reductase: serA (AB8735_26435).
(2) 3-Phosphonooxypyruvate <=> O-Phospho-L-serine. O-Phospho-L-serine + 2-Oxoglutarate <=> 3-Phosphonooxypyruvate + L-Glutamate (R04173, EC 2.6.1.52). Catalysed by phosphoserine aminotransferase: serC (AB8735_22375).
(3) O-Phospho-L-serine => L-Serine. O-Phospho-L-serine + H2O <=> L-Serine + Orthophosphate (R00582, EC 3.1.3.3). Catalysed by phosphoserine phosphatase: serB (AB8735_09870), AB8735_37325.

[Citrate cycle, first carbon oxidation, oxaloacetate => 2-oxoglutarate (module M00010, complete in this genome)]
(1) Oxaloacetate + Acetyl-CoA => Citrate. Citrate + CoA <=> Acetyl-CoA + H2O + Oxaloacetate (R00351, EC 2.3.3.1, 2.3.3.5). Catalysed by citrate synthase: AB8735_14915, AB8735_22415; 2-methylcitrate synthase: AB8735_04760.
(2) Citrate => Isocitrate. Citrate <=> cis-Aconitate + H2O (R01325, EC 4.2.1.3). Catalysed by aconitate hydratase A / 2-methylisocitrate dehydratase: acnA (AB8735_28455). Then: Isocitrate <=> cis-Aconitate + H2O (R01900, EC 4.2.1.3). Catalysed by aconitate hydratase A / 2-methylisocitrate dehydratase: acnA. Alternatively: Citrate <=> Isocitrate (R01324, EC 4.2.1.3). Catalysed by aconitate hydratase A / 2-methylisocitrate dehydratase: acnA.
(3) Isocitrate => 2-Oxoglutarate. Isocitrate + NADP+ <=> Oxalosuccinate + NADPH + H+ (R01899, EC 1.1.1.42). Catalysed by isocitrate dehydrogenase: AB8735_30720. Then: Oxalosuccinate <=> 2-Oxoglutarate + CO2 (R00268, EC 1.1.1.42). Catalysed by isocitrate dehydrogenase: AB8735_30720. Alternatively: Isocitrate + NADP+ <=> 2-Oxoglutarate + CO2 + NADPH + H+ (R00267, EC 1.1.1.42). Catalysed by isocitrate dehydrogenase: AB8735_30720.

[Proline biosynthesis, glutamate => proline (module M00015, complete in this genome)]
(1) L-Glutamate => L-Glutamyl 5-phosphate. ATP + L-Glutamate <=> ADP + L-Glutamyl 5-phosphate (R00239, EC 2.7.2.11). Catalysed by glutamate 5-kinase: proB (AB8735_14160).
(2) L-Glutamyl 5-phosphate => L-Glutamate 5-semialdehyde. L-Glutamate 5-semialdehyde + Orthophosphate + NADP+ <=> L-Glutamyl 5-phosphate + NADPH + H+ (R03313, EC 1.2.1.41). Catalysed by glutamate-5-semialdehyde dehydrogenase: AB8735_14150.
(3) L-Glutamate 5-semialdehyde => (S)-1-Pyrroline-5-carboxylate. L-Glutamate 5-semialdehyde <=> (S)-1-Pyrroline-5-carboxylate + H2O (R03314). Non-enzymatic.
(4) (S)-1-Pyrroline-5-carboxylate => L-Proline. L-Proline + NADP+ <=> (S)-1-Pyrroline-5-carboxylate + NADPH + H+ (R01251, EC 1.5.1.2). Catalysed by pyrroline-5-carboxylate reductase: proC (AB8735_18350).

[Arginine biosynthesis, ornithine => arginine (module M00844, complete in this genome)]
(1) Carbamoyl phosphate + L-Ornithine => L-Citrulline. Carbamoyl phosphate + L-Ornithine <=> Orthophosphate + L-Citrulline (R01398, EC 2.1.3.3). Catalysed by ornithine carbamoyltransferase: argF (AB8735_01105), argF (AB8735_28355).
(2) L-Citrulline + L-Aspartate => N-(L-Arginino)succinate. ATP + L-Citrulline + L-Aspartate <=> AMP + Diphosphate + N-(L-Arginino)succinate (R01954, EC 6.3.4.5). Catalysed by argininosuccinate synthase: AB8735_08555.
(3) N-(L-Arginino)succinate => L-Arginine + Fumarate. N-(L-Arginino)succinate <=> Fumarate + L-Arginine (R01086, EC 4.3.2.1). Catalysed by argininosuccinate lyase: argH (AB8735_08550).

[Cysteine biosynthesis, homocysteine + serine => cysteine (module M00338, complete in this genome)]
(1) L-Serine + L-Homocysteine => L-Cystathionine. L-Serine + L-Homocysteine <=> L-Cystathionine + H2O (R01290, EC 4.2.1.22). Catalysed by cystathionine beta-synthase: AB8735_16235.
(2) L-Cystathionine => L-Cysteine. L-Cystathionine + H2O <=> L-Cysteine + Ammonia + 2-Oxobutanoate (R01001, EC 4.4.1.1). Catalysed by cystathionine gamma-lyase: AB8735_03870.

[Methionine biosynthesis, aspartate => homoserine => methionine (module M00017, partly present)]
(1) L-Aspartate => 4-Phospho-L-aspartate. Reaction R00480 (AB8735_02900, AB8735_20300), as in step 1 of module M00016.
(2) 4-Phospho-L-aspartate => L-Aspartate 4-semialdehyde. Reaction R02291 (AB8735_14480), as in step 2 of module M00016.
(3) L-Aspartate 4-semialdehyde => L-Homoserine. Reaction R01773 (AB8735_25510), as in step 3 of module M00018. Alternatively: Reaction R01775 (AB8735_25510), as in step 3 of module M00018.
(4) L-Homoserine => O-Succinyl-L-homoserine. Reaction R01777. No gene is listed for this step.
(5) O-Succinyl-L-homoserine => L-Cystathionine. O-Succinyl-L-homoserine + L-Cysteine <=> L-Cystathionine + Succinate (R03260, EC 2.5.1.48). Catalysed by cystathionine gamma-synthase: AB8735_23430.
(6) From the product of step 3: L-Homoserine => O-Phospho-L-homoserine. Reaction R01771 (thrB, AB8735_01555), as in step 4 of module M00018.
(7) O-Phospho-L-homoserine => L-Cystathionine. Reaction R13363. No gene is listed for this step.
(8) L-Cystathionine => L-Homocysteine. L-Cystathionine + H2O <=> L-Homocysteine + Ammonia + Pyruvate (R01286, EC 4.4.1.13). Catalysed by cysteine-S-conjugate beta-lyase: AB8735_05835.
(9) L-Homocysteine => L-Methionine. 5-Methyltetrahydrofolate + L-Homocysteine <=> Tetrahydrofolate + L-Methionine (R00946, EC 2.1.1.13). Catalysed by 5-methyltetrahydrofolate--homocysteine methyltransferase: metH (AB8735_09095). Alternatively: 5-Methyltetrahydropteroyltri-L-glutamate + L-Homocysteine <=> Tetrahydropteroyltri-L-glutamate + L-Methionine (R04405, EC 2.1.1.14). Catalysed by 5-methyltetrahydropteroyltriglutamate--homocysteine methyltransferase: metE (AB8735_30905).

[Shikimate pathway, phosphoenolpyruvate + erythrose-4P => chorismate (module M00022, partly present)]
(1) Phosphoenolpyruvate + D-Erythrose 4-phosphate => 2-Dehydro-3-deoxy-D-arabino-heptonate 7-phosphate. Phosphoenolpyruvate + D-Erythrose 4-phosphate + H2O <=> 2-Dehydro-3-deoxy-D-arabino-heptonate 7-phosphate + Orthophosphate (R01826, EC 2.5.1.54). Catalysed by 3-deoxy-7-phosphoheptulonate synthase: AB8735_05235, AB8735_11160, AB8735_28265, AB8735_29835, AB8735_31225.
(2) 2-Dehydro-3-deoxy-D-arabino-heptonate 7-phosphate => 3-Dehydroquinate. 2-Dehydro-3-deoxy-D-arabino-heptonate 7-phosphate <=> 3-Dehydroquinate + Orthophosphate (R03083, EC 4.2.3.4). Catalysed by 3-dehydroquinate synthase: aroB (AB8735_08160), AB8735_39315.
(3) 3-Dehydroquinate => 3-Dehydroshikimate. 3-Dehydroquinate <=> 3-Dehydroshikimate + H2O (R03084, EC 4.2.1.10). Catalysed by 3-dehydroquinate dehydratase II: aroQ (AB8735_08155).
(4) 3-Dehydroshikimate => Shikimate. Reaction R02413. No gene is listed for this step.
(5) Shikimate => Shikimate 3-phosphate. ATP + Shikimate <=> ADP + Shikimate 3-phosphate (R02412, EC 2.7.1.71). Catalysed by shikimate kinase: AB8735_08165.
(6) Shikimate 3-phosphate => 5-O-(1-Carboxyvinyl)-3-phosphoshikimate. Phosphoenolpyruvate + Shikimate 3-phosphate <=> Orthophosphate + 5-O-(1-Carboxyvinyl)-3-phosphoshikimate (R03460, EC 2.5.1.19). Catalysed by 3-phosphoshikimate 1-carboxyvinyltransferase: aroA (AB8735_24660).
(7) 5-O-(1-Carboxyvinyl)-3-phosphoshikimate => Chorismate. 5-O-(1-Carboxyvinyl)-3-phosphoshikimate <=> Chorismate + Orthophosphate (R01714, EC 4.2.3.5). Catalysed by chorismate synthase: aroC (AB8735_08170).

[Tryptophan biosynthesis, chorismate => tryptophan (module M00023, partly present)]
(1) Chorismate => Anthranilate. Chorismate + Ammonia <=> Anthranilate + Pyruvate + H2O (R00985, EC 4.1.3.27). Catalysed by anthranilate synthase component I: AB8735_10800. Alternatively: Chorismate + L-Glutamine <=> Anthranilate + Pyruvate + L-Glutamate (R00986, EC 4.1.3.27). Catalysed by anthranilate synthase component I: AB8735_10800.
(2) Anthranilate => N-(5-Phospho-D-ribosyl)anthranilate. N-(5-Phospho-D-ribosyl)anthranilate + Diphosphate <=> Anthranilate + 5-Phospho-alpha-D-ribose 1-diphosphate (R01073, EC 2.4.2.18). Catalysed by anthranilate phosphoribosyltransferase: trpD (AB8735_11285).
(3) N-(5-Phospho-D-ribosyl)anthranilate <=> 1-(2-Carboxyphenylamino)-1-deoxy-D-ribulose 5-phosphate (R03509, EC 5.3.1.24). Catalysed by phosphoribosyl isomerase A: priA.
(4) 1-(2-Carboxyphenylamino)-1-deoxy-D-ribulose 5-phosphate => Indoleglycerol phosphate. 1-(2-Carboxyphenylamino)-1-deoxy-D-ribulose 5-phosphate <=> Indoleglycerol phosphate + CO2 + H2O (R03508, EC 4.1.1.48). Catalysed by indole-3-glycerol phosphate synthase: trpC (AB8735_10780).
(5) Indoleglycerol phosphate => L-Tryptophan. L-Serine + Indoleglycerol phosphate <=> L-Tryptophan + D-Glyceraldehyde 3-phosphate + H2O (R02722, EC 4.2.1.20). Catalysed by tryptophan synthase alpha chain: trpA (AB8735_10765); tryptophan synthase beta chain: trpB (AB8735_10770); tryptophan synthase beta chain: AB8735_04610.

[Phenylalanine biosynthesis, chorismate => phenylpyruvate => phenylalanine (module M00024, partly present)]
(1) Chorismate <=> Prephenate (R01715, EC 5.4.99.5). Catalysed by chorismate mutase: AB8735_10655; chorismate mutase: AB8735_22540, AB8735_37005.
(2) Prephenate => Phenylpyruvate. Prephenate <=> Phenylpyruvate + H2O + CO2 (R01373, EC 4.2.1.51). Catalysed by prephenate dehydratase: pheA (AB8735_19925).
(3) Phenylpyruvate => L-Phenylalanine. L-Phenylalanine + 2-Oxoglutarate <=> Phenylpyruvate + L-Glutamate (R00694, EC 2.6.1.1, 2.6.1.9). Catalysed by aspartate aminotransferase: AB8735_17735, AB8735_33160; histidinol-phosphate aminotransferase: cobC, AB8735_10850, hisC.

[Tyrosine biosynthesis, chorismate => HPP => tyrosine (module M00025, partly present)]
(1) Chorismate => Prephenate. Reaction R01715 (AB8735_10655, AB8735_22540, AB8735_37005), as in step 1 of module M00024.
(2) Prephenate => 3-(4-Hydroxyphenyl)pyruvate. Prephenate + NAD+ <=> 3-(4-Hydroxyphenyl)pyruvate + CO2 + NADH + H+ (R01728, EC 1.3.1.12). Catalysed by prephenate dehydrogenase: AB8735_09615.
(3) 3-(4-Hydroxyphenyl)pyruvate => L-Tyrosine. L-Tyrosine + 2-Oxoglutarate <=> 3-(4-Hydroxyphenyl)pyruvate + L-Glutamate (R00734, EC 2.6.1.1, 2.6.1.9). Catalysed by aspartate aminotransferase: AB8735_17735, AB8735_33160; histidinol-phosphate aminotransferase: cobC, AB8735_10850, hisC.

[Isoleucine biosynthesis, pyruvate => 2-oxobutanoate (module M00535, partly present)]
(1) Pyruvate => (R)-2-Methylmalate. Reaction R07399. No gene is listed for this step.
(2) (R)-2-Methylmalate => 2-Methylmaleate. (R)-2-Methylmalate <=> 2-Methylmaleate + H2O (R03896, EC 4.2.1.35). Catalysed by 3-isopropylmalate/(R)-2-methylmalate dehydratase large subunit: leuC (AB8735_26735); 3-isopropylmalate/(R)-2-methylmalate dehydratase small subunit: leuD (AB8735_26740).
(3) 2-Methylmaleate => D-erythro-3-Methylmalate. 2-Methylmaleate + H2O <=> D-erythro-3-Methylmalate (R03898, EC 4.2.1.35). Catalysed by 3-isopropylmalate/(R)-2-methylmalate dehydratase large subunit: leuC; 3-isopropylmalate/(R)-2-methylmalate dehydratase small subunit: leuD.
(4) D-erythro-3-Methylmalate => 2-Oxobutanoate. 2-Oxobutanoate + CO2 + NADH + H+ <=> D-erythro-3-Methylmalate + NAD+ (R00994, EC 1.1.1.85). Catalysed by 3-isopropylmalate dehydrogenase: AB8735_26585.

[Formaldehyde assimilation, ribulose monophosphate pathway (module M00345, partly present)]
(1) D-Ribulose 5-phosphate + Formaldehyde <=> D-arabino-Hex-3-ulose 6-phosphate. Reaction R05338. No gene is listed for this step.
(2) D-arabino-Hex-3-ulose 6-phosphate <=> D-Fructose 6-phosphate. Reaction R05339. No gene is listed for this step.
(3) D-Fructose 6-phosphate <=> D-Fructose 1,6-bisphosphate. ATP + D-Fructose 6-phosphate <=> ADP + D-Fructose 1,6-bisphosphate (R00756, EC 2.7.1.11). Catalysed by ATP-dependent phosphofructokinase / diphosphate-dependent phosphofructokinase: AB8735_11170, AB8735_25885, AB8735_32620.
(4) D-Fructose 1,6-bisphosphate <=> D-Glyceraldehyde 3-phosphate. D-Fructose 1,6-bisphosphate <=> Glycerone phosphate + D-Glyceraldehyde 3-phosphate (R01068, EC 4.1.2.13). Catalysed by fructose-bisphosphate aldolase, class II: fbaA (AB8735_18800), AB8735_21910.

[Further reactions]
L-Threonine => 2-Oxobutanoate. L-Threonine <=> 2-Oxobutanoate + Ammonia (R00996, EC 4.3.1.19). Catalysed by threonine dehydratase: ilvA (AB8735_23445), AB8735_30260.
L-Methionine => S-Adenosyl-L-methionine. Orthophosphate + Diphosphate + S-Adenosyl-L-methionine <=> ATP + L-Methionine + H2O (R00177, EC 2.5.1.6). Catalysed by S-adenosylmethionine synthetase: AB8735_01545, metK (AB8735_08065).
S-Adenosyl-L-homocysteine => S-Ribosyl-L-homocysteine. S-Adenosyl-L-homocysteine + H2O <=> S-Ribosyl-L-homocysteine + Adenine (R00194, EC 3.2.2.9). Catalysed by adenosylhomocysteine nucleosidase: AB8735_14855.
L-Arogenate => L-Phenylalanine. L-Arogenate <=> L-Phenylalanine + H2O + CO2 (R00691, EC 4.2.1.51). Catalysed by prephenate dehydratase: pheA.
D-Ribose 5-phosphate => 5-Phospho-alpha-D-ribose 1-diphosphate. ATP + D-Ribose 5-phosphate <=> AMP + 5-Phospho-alpha-D-ribose 1-diphosphate (R01049, EC 2.7.6.1). Catalysed by ribose-phosphate pyrophosphokinase: AB8735_16480.
L-Aspartate 4-semialdehyde => L-2,4-Diaminobutanoate. L-Glutamate + L-Aspartate 4-semialdehyde <=> 2-Oxoglutarate + L-2,4-Diaminobutanoate (R06977, EC 2.6.1.76). Catalysed by diaminobutyrate-2-oxoglutarate transaminase: AB8735_02895, AB8735_27655.
3-Methyl-2-oxobutanoic acid => alpha-Isopropylmalate. alpha-Isopropylmalate + CoA <=> Acetyl-CoA + 3-Methyl-2-oxobutanoic acid + H2O (R01213, EC 2.3.3.13). Catalysed by 2-isopropylmalate synthase: leuA (AB8735_13885), cimA (AB8735_26595).
alpha-Isopropylmalate => (2R,3S)-3-Isopropylmalate. (2R,3S)-3-Isopropylmalate <=> alpha-Isopropylmalate (R10170, EC 4.2.1.33). Catalysed by 3-isopropylmalate/(R)-2-methylmalate dehydratase large subunit: leuC; 3-isopropylmalate/(R)-2-methylmalate dehydratase small subunit: leuD.
(2R,3S)-3-Isopropylmalate => 4-Methyl-2-oxopentanoate. (2R,3S)-3-Isopropylmalate + NAD+ <=> 4-Methyl-2-oxopentanoate + CO2 + NADH + H+ (R10052, EC 1.1.1.85). Catalysed by 3-isopropylmalate dehydrogenase: AB8735_26585.
L-Aspartate <=> Oxaloacetate. L-Aspartate + 2-Oxoglutarate <=> Oxaloacetate + L-Glutamate (R00355, EC 2.6.1.1). Catalysed by aspartate aminotransferase: AB8735_17735, AB8735_33160.
L-Aspartate => L-Asparagine. ATP + L-Aspartate + L-Glutamine + H2O <=> AMP + Diphosphate + L-Asparagine + L-Glutamate (R00578, EC 6.3.5.4). Catalysed by asparagine synthase (glutamine-hydrolysing): asnB (AB8735_02255), AB8735_02870, AB8735_07140, asnB (AB8735_09485), asnB (AB8735_31215), asnB (AB8735_35155), AB8735_36800, AB8735_37215, AB8735_37435, AB8735_37910.
L-Glutamate => L-Glutamine. ATP + L-Glutamate + Ammonia <=> ADP + Orthophosphate + L-Glutamine (R00253, EC 6.3.1.2). Catalysed by glutamine synthetase: AB8735_08890, glnA (AB8735_11505), glnA (AB8735_11820), AB8735_32785, AB8735_34535.
L-Glutamine => L-Glutamate. 2 L-Glutamate + NADP+ <=> L-Glutamine + 2-Oxoglutarate + NADPH + H+ (R00114, EC 1.4.1.13). Catalysed by glutamate synthase (NADPH) large chain: gltB (AB8735_10745); glutamate synthase (NADPH) small chain: AB8735_10740.
L-Threonine <=> Glycine. L-Threonine <=> Glycine + Acetaldehyde (R00751, EC 4.1.2.48). Catalysed by threonine aldolase: AB8735_07030.
Glycine <=> L-Serine. 5,10-Methylenetetrahydrofolate + Glycine + H2O <=> Tetrahydrofolate + L-Serine (R00945, EC 2.1.2.1). Catalysed by glycine hydroxymethyltransferase: glyA (AB8735_25560), glyA (AB8735_26205).
L-Serine => Pyruvate. L-Serine <=> Pyruvate + Ammonia (R00220, EC 4.3.1.17, 4.3.1.19). Catalysed by L-serine dehydratase: AB8735_26200; threonine dehydratase: ilvA, AB8735_30260.
2-Oxoglutarate <=> L-Glutamate. L-Alanine + 2-Oxoglutarate <=> Pyruvate + L-Glutamate (R00258, EC 2.6.1.2). Catalysed by alanine-synthesizing transaminase: AB8735_23515.
(S)-1-Pyrroline-5-carboxylate => L-Proline. L-Proline + NAD+ <=> (S)-1-Pyrroline-5-carboxylate + NADH + H+ (R01248, EC 1.5.1.2). Catalysed by pyrroline-5-carboxylate reductase: proC.
L-Histidinol => L-Histidine. L-Histidinol + 2 NAD+ + H2O <=> L-Histidine + 2 NADH + 2 H+ (R01158, EC 1.1.1.23). Catalysed by histidinol dehydrogenase: hisD.
L-Leucine <=> 4-Methyl-2-oxopentanoate. L-Leucine + 2-Oxoglutarate <=> 4-Methyl-2-oxopentanoate + L-Glutamate (R01090, EC 2.6.1.42). Catalysed by branched-chain amino acid aminotransferase: AB8735_08415, AB8735_26590.

[Modules complete in this genome]
Valine/isoleucine biosynthesis, pyruvate => valine / 2-oxobutanoate => isoleucine (M00019)
Serine biosynthesis, glycerate-3P => serine (M00020)
Histidine biosynthesis, PRPP => histidine (M00026)
Ornithine biosynthesis, glutamate => ornithine (M00028)
Cysteine biosynthesis, homocysteine + serine => cysteine (M00338)
Citrate cycle, first carbon oxidation, oxaloacetate => 2-oxoglutarate (M00010)
Glycolysis, core module involving three-carbon compounds (M00002)
PRPP biosynthesis, ribose-5P => PRPP (M00005)
Pentose phosphate pathway, non-oxidative phase, fructose-6P => ribose-5P (M00007)
Proline biosynthesis, glutamate => proline (M00015)
Lysine biosynthesis, succinyl-DAP pathway, aspartate => lysine (M00016)
Threonine biosynthesis, aspartate => homoserine => threonine (M00018)
Isoleucine biosynthesis, threonine => 2-oxobutanoate => isoleucine (M00570)
Leucine biosynthesis, 2-oxoisovalerate => 2-oxoisocaproate (M00432)
Arginine biosynthesis, ornithine => arginine (M00844)
